One subsystem of AGORA2 Shigella flexneri K 218, a genome-scale metabolic model of Shigella flexneri K 218, version 2.01: 29 reactions and 23 genes.

- 5-Deoxyadenosine + H2O -> 5-deoxyribose + Adenine in the cytosol. 5-deoxyadenosine nuclosidase, no gene assigned.
- trans-Aconitate + S-Adenosyl-L-methionine -> E-3-carboxy-2-pentenedioate 6-methyl ester + S-Adenosyl-L-homocysteine in the cytosol. Trans-aconitate methyltransferase (EC 2.1.1.144), encoded by SFK218_RS12455.
- N(2)-acetyl-L-ornithine + 2-Oxoglutarate <-> 2-acetamido-5-oxopentanoate + L-glutamate in the cytosol. acetylornithine transaminase (EC 2.6.1.11), encoded by 766146.3.4562_7.peg.
- ATP + L-glutamate -> ADP + L-Glutamate 5-phosphate in the cytosol. glutamate 5-kinase (EC 2.7.2.11), encoded by 766146.3.641.peg.
- L-Glutamate 5-phosphate + H+ + NADPH <-> L-Glutamate 5-semialdehyde + NADP+ + phosphate in the cytosol. Glutamate-5-semialdehyde dehydrogenase, reversible (EC 1.2.1.41), encoded by SFK218_RS03220.
- N(2)-acetyl-L-ornithine + L-glutamate <-> N-acetyl-L-glutamate(2-) + Ornithine in the cytosol. ornithine transacetylase (EC 2.3.1.35), encoded by 766146.3.4563.peg.
- N-acetyl-L-glutamate(2-) + ATP -> N-acetyl-L-gamma-glutamyl phosphate(3-) + ADP in the cytosol. acetylglutamate kinase (EC 2.7.2.8), encoded by SFK218_RS22615.
- S-Adenosyl-L-methionine + H+ -> S-Adenosylmethioninamine + CO2 in the cytosol. Adenosylmethionine Decarboxylase (EC 4.1.1.50), encoded by SFK218_RS02345.
- Allophanate + H2O + 3 H+ -> 2 CO2 + 2 Ammonium in the cytosol. allophanate hydrolase (EC 3.5.1.54), encoded by SFK218_RS04770 and unknown gene.
- 4-Guanidinobutanamide + H2O -> 4-Guanidinobutanoate + Ammonium in the cytosol. amidase (EC 3.5.1.4), encoded by SFK218_RS03100.
- H2O + 2-Phenylacetamide -> Ammonium + phenylacetate in the cytosol. amidase (EC 3.5.1.4), encoded by SFK218_RS03100.
- Acetamide + H2O -> Acetate + Ammonium in the cytosol. amidase (EC 3.5.1.4), encoded by SFK218_RS03100.
- Acrylamide + H2O -> acrylate + Ammonium in the cytosol. amidase (EC 3.5.1.4), encoded by SFK218_RS03100.
- L-arginine + H+ -> agmatinium(2+) + CO2 in the cytosol. arginine decarboxylase (EC 4.1.1.19), encoded by SFK218_RS22075 or SFK218_RS19765.
- agmatinium(2+) + H2O -> Putrescine + Urea in the cytosol. agmatinase (EC 3.5.3.11), encoded by SFK218_RS19745.
- 2-Oxoglutarate + Putrescine -> 4-Aminobutanal + L-glutamate in the cytosol. Putrescine Transaminase (EC 2.6.1.29), encoded by SFK218_RS20540.
- L-arginine + Succinyl-CoA -> CoA + H+ + N2-Succinyl-L-arginine in the cytosol. Arginine succinyltransferase (EC 2.3.1.109), encoded by SFK218_RS11895.
- ATP + CO2 + Ammonium -> ADP + Carbamoyl phosphate + 2 H+ in the cytosol. Carbamate kinase, encoded by SFK218_RS04145.
- 2-Oxoglutarate + erythro-4-hydroxy-L-glutamate(1-) -> 4-hydroxy-2-oxoglutarate(2-) + L-glutamate in the cytosol. L-Erythro-4-Hydroxyglutamate:2-Oxoglutarate Aminotransferase (EC 2.6.1.1), encoded by SFK218_RS07330.
- 4-hydroxy-2-oxoglutarate(2-) <-> glyoxylate + Pyruvate in the cytosol. 2-dehydro-3-deoxy-phosphogluconate aldolase (EC 4.1.2.14), encoded by SFK218_RS10790 and SFK218_RS10790.
- gamma-glutamyl-gamma-butyraldehyde + H2O + NADP+ <-> gamma-glutamyl-gamma aminobutyric acid + 2 H+ + NADPH in the cytosol. gamma-glutamyl-gamma aminobutyric acid dehydrogenase (EC 1.2.1.-), encoded by SFK218_RS10285.
- gamma-glutamyl-gamma-butyraldehyde + H2O + NAD+ <-> gamma-glutamyl-gamma aminobutyric acid + 2 H+ + NADH in the cytosol. Gamma-glutamyl-gamma aminobutyric acid dehydrogenase, NAD (EC 1.2.1.-), encoded by SFK218_RS10285.
- 5-Methylthioadenosine + H2O -> 5-Methylthio-D-ribose + Adenine in the cytosol. methylthioadenosine nucleosidase (EC 3.2.2.16), encoded by SFK218_RS02520 and SFK218_RS02520.
- NADP+ + L-proline <-> 1-Pyrroline-5-carboxylate + 2 H+ + NADPH in the cytosol. L-ProlineNADP+ 5-oxidoreductase (EC 1.5.1.2), encoded by SFK218_RS03470.
- NAD+ + L-proline -> 1-Pyrroline-5-carboxylate + 2 H+ + NADH in the cytosol. L-ProlineNAD+ 5-Oxidoreductase (EC 1.5.1.2, 1.5.99.8), encoded by SFK218_RS03470.
- H2O + NAD+ + N2-Succinyl-L-glutamate 5-semialdehyde -> 2 H+ + NADH + N2-Succinyl-L-glutamate in the cytosol. Succinylglutamic semialdehyde dehydrogenase (EC 1.2.1.71), encoded by SFK218_RS11900.
- H2O + N2-Succinyl-L-glutamate -> L-glutamate + Succinate in the cytosol. Succinylglutamate desuccinylase (EC 3.5.1.96), encoded by SFK218_RS11910.
- Glutathionylspermidine + H2O -> Reduced glutathione + Spermidine in the cytosol. Glutathionylspermidine amidase (EC 3.5.1.78), encoded by SFK218_RS20100.
- ATP + Reduced glutathione + Spermidine -> ADP + Glutathionylspermidine + H+ + phosphate in the cytosol. Glutathionylspermidine synthetase (EC 6.3.1.8), encoded by SFK218_RS20100.

Subsystem: Arginine and proline metabolism